Lactobacillus rhamnosus ATCC 21052 (Tjmoutinho/Lactobacillus): Carbon fixation in photosynthetic organisms
Organism: Lacticaseibacillus rhamnosus ATCC 21052
3 reactions and 6 genes.
The model file names no subsystems; reactions are grouped by the subsystem or pathway that their identifiers have in BiGG, VMH, KEGG or MetaCyc, so a group may be only a fragment of its pathway.

1. Sedoheptulose 1,7-bisphosphate D-glyceraldehyde-3-phosphate-lyase, EC 4.1.2.-, 4.1.2.13
   Sedoheptulose 1,7-bisphosphate ⇌ Glycerone-phosphate + D-Erythrose4-phosphate  (cytosol)
   Genes: 1002365_._5_._peg_._509 or 1002365_._5_._peg_._539 or 1002365_._5_._peg_._61 or 1002365_._5_._peg_._860

2. Sedoheptulose 1,7-bisphosphate 1-phosphohydrolase, EC 3.1.3.11, 3.1.3.37
   H2O + Sedoheptulose 1,7-bisphosphate → Phosphate + Sedoheptulose7-phosphate  (cytosol)
   Genes: 1002365_._5_._peg_._267

3. D-fructose-6-phosphate D-erythrose-4-phosphate-lyase (adding phosphate; acetyl-phosphate-forming), EC 4.1.2.22
   Phosphate + D-fructose-6-phosphate → H2O + Acetylphosphate + D-Erythrose4-phosphate  (cytosol)
   Genes: 1002365_._5_._peg_._853